Generated by homology with MetaCyc database (JunGeng/Microbiota-D3), a genome-scale metabolic model of an organism or community that the file does not name: subsystems with one or two reactions (part 2 of 4)

- isopentenyl diphosphate + (2E,6E)-farnesyl diphosphate => geranylgeranyl diphosphate + diphosphate in the system. geranylgeranyl pyrophosphate synthase;geranylgeranyl diohosphate synthase;geranylgeranyl diphosphate synthase;omega,E,E,E-geranyl-geranyl diphosphate synthase;farnesyltranstransferase;fusicoccadiene synthase (EC 2.5.1.29), encoded by WP_040894484.1.
Subsystem: geranylgeranyl diphosphate biosynthesis

- isopentenyl diphosphate + (2E,6E)-farnesyl diphosphate => geranylgeranyl diphosphate + diphosphate in the system. geranylgeranyl pyrophosphate synthase;geranylgeranyl diohosphate synthase;geranylgeranyl diphosphate synthase;omega,E,E,E-geranyl-geranyl diphosphate synthase;farnesyltranstransferase;fusicoccadiene synthase (EC 2.5.1.29), encoded by WP_040894484.1.
Subsystem: methyl phomopsenoate biosynthesis

- isopentenyl diphosphate + (2E,6E)-farnesyl diphosphate => geranylgeranyl diphosphate + diphosphate in the system. geranylgeranyl pyrophosphate synthase;geranylgeranyl diohosphate synthase;geranylgeranyl diphosphate synthase;omega,E,E,E-geranyl-geranyl diphosphate synthase;farnesyltranstransferase;fusicoccadiene synthase (EC 2.5.1.29), encoded by WP_040894484.1.
Subsystem: ophiobolin F biosynthesis

- isopentenyl diphosphate + (2E,6E)-farnesyl diphosphate => geranylgeranyl diphosphate + diphosphate in the system. geranylgeranyl pyrophosphate synthase;geranylgeranyl diohosphate synthase;geranylgeranyl diphosphate synthase;omega,E,E,E-geranyl-geranyl diphosphate synthase;farnesyltranstransferase;fusicoccadiene synthase (EC 2.5.1.29), encoded by WP_040894484.1.
Subsystem: paspaline biosynthesis

- isopentenyl diphosphate + (2E,6E)-farnesyl diphosphate => geranylgeranyl diphosphate + diphosphate in the system. geranylgeranyl pyrophosphate synthase;geranylgeranyl diohosphate synthase;geranylgeranyl diphosphate synthase;omega,E,E,E-geranyl-geranyl diphosphate synthase;farnesyltranstransferase;fusicoccadiene synthase (EC 2.5.1.29), encoded by WP_040894484.1.
Subsystem: plaunotol biosynthesis

- isopentenyl diphosphate + (2E,6E)-farnesyl diphosphate => geranylgeranyl diphosphate + diphosphate in the system. geranylgeranyl pyrophosphate synthase;geranylgeranyl diohosphate synthase;geranylgeranyl diphosphate synthase;omega,E,E,E-geranyl-geranyl diphosphate synthase;farnesyltranstransferase;fusicoccadiene synthase (EC 2.5.1.29), encoded by WP_040894484.1.
Subsystem: stellatic acid biosynthesis

- ATP + FMN + H+ => FAD + diphosphate in the system. FAD synthetase;FMN adenylyltransferase (EC 2.7.7.2), encoded by WP_008118034.1.
- 5-amino-6-(5-phospho-D-ribitylamino)uracil + H2O => 5-amino-6-(D-ribitylamino)uracil + phosphate in the system. 5-amino-6-(5-phospho-D-ribitylamino)uracil phosphatase (EC 3.1.3.104), encoded by WP_147674972.1.
Subsystem: flavin biosynthesis II (archaea)

- ATP + riboflavin => ADP + FMN + H+ in the system. riboflavin kinase (EC 2.7.1.26), encoded by WP_008118034.1.
- ATP + FMN + H+ => FAD + diphosphate in the system. FAD synthetase;FMN adenylyltransferase (EC 2.7.7.2), encoded by WP_008118034.1.
Subsystem: flavin biosynthesis IV (mammalian)

- L-cysteine + -Cys- => L-alanine + C15812 in the system. cysteine desulfurase;L-cysteine:[protein cysteine] sulfurtransferase, encoded by WP_008119521.1 or WP_008119847.1.
Subsystem: L-alanine biosynthesis III

- L-cysteine + -Cys- => L-alanine + C15812 in the system. cysteine desulfurase;L-cysteine:[protein cysteine] sulfurtransferase, encoded by WP_008119521.1 or WP_008119847.1.
Subsystem: molybdenum cofactor biosynthesis

- L-cysteine + -Cys- => L-alanine + C15812 in the system. cysteine desulfurase;L-cysteine:[protein cysteine] sulfurtransferase, encoded by WP_008119521.1 or WP_008119847.1.
- ATP + A(H2) + TusE-S-sulfanylcysteine + a tRNA uridine34 => AMP + an oxidized electron carrier + diphosphate + H+ + TusE-L-cysteine + a 2-thiouridine in tRNA in the system. tRNA-specific 2-thiouridylase (EC 2.8.1.13), encoded by WP_008119845.1.
Subsystem: tRNA-uridine 2-thiolation (bacteria)

- L-cysteine + -Cys- => L-alanine + C15812 in the system. cysteine desulfurase;L-cysteine:[protein cysteine] sulfurtransferase, encoded by WP_008119521.1 or WP_008119847.1.
Subsystem: tRNA-uridine 2-thiolation (cytoplasmic)

- L-cysteine + -Cys- => L-alanine + C15812 in the system. cysteine desulfurase;L-cysteine:[protein cysteine] sulfurtransferase, encoded by WP_008119521.1 or WP_008119847.1.
Subsystem: tRNA-uridine 2-thiolation (mammalian mitochondria)

- L-cysteine + -Cys- => L-alanine + C15812 in the system. cysteine desulfurase;L-cysteine:[protein cysteine] sulfurtransferase, encoded by WP_008119521.1 or WP_008119847.1.
- ATP + H+ + C-terminal Gly-Gly residue => Adenylated-ThiS-Proteins + diphosphate in the system. [sulfur carrier protein TtuB] adenylyltransferase, encoded by WP_008120410.1.
Subsystem: tRNA-uridine 2-thiolation (thermophilic bacteria)

- L-cysteine + -Cys- => L-alanine + C15812 in the system. cysteine desulfurase;L-cysteine:[protein cysteine] sulfurtransferase, encoded by WP_008119521.1 or WP_008119847.1.
Subsystem: tRNA-uridine 2-thiolation (yeast mitochondria)

- L-cysteine + -Cys- => L-alanine + C15812 in the system. cysteine desulfurase;L-cysteine:[protein cysteine] sulfurtransferase, encoded by WP_008119521.1 or WP_008119847.1.
- D-glyceraldehyde 3-phosphate + H+ + pyruvate => CO2 + 1-deoxy-D-xylulose 5-phosphate in the system. 1-deoxy-D-xylulose-5-phosphate synthase;1-deoxy-D-xylulose 5-phosphate synthase;1-deoxyxylulose-5-phosphate synthase (EC 2.2.1.7), encoded by WP_040894485.1.
Subsystem: thiazole biosynthesis I (facultative anaerobic bacteria)

- aldehydo-D-allose 6-phosphate <=> D-allulose 6-phosphate in the system. allose-6-phosphate isomerase, encoded by WP_008117676.1.
- D-allulose 6-phosphate => beta-D-fructofuranose 6-phosphate in the system. D-allulose-6-phosphate 3-epimerase, encoded by WP_008117933.1.
Subsystem: D-allose degradation

- D-glyceraldehyde 3-phosphate + H+ + pyruvate => CO2 + 1-deoxy-D-xylulose 5-phosphate in the system. 1-deoxy-D-xylulose-5-phosphate synthase;1-deoxy-D-xylulose 5-phosphate synthase;1-deoxyxylulose-5-phosphate synthase (EC 2.2.1.7), encoded by WP_040894485.1.
Subsystem: pyridoxal 5'-phosphate biosynthesis I

- dUTP + H2O => dUMP + diphosphate + H+ in the system. dUTP diphosphatase;dUTP pyrophosphohydrolase;deoxyuridine 5'-triphosphate nucleotidohydrolase;deoxyuridine triphosphatase (EC 3.6.1.23, 3.6.1.9), encoded by WP_008119946.1.
Subsystem: pyrimidine deoxyribonucleotides dephosphorylation

- alpha-D-glucopyranose 1-phosphate + H+ + dTTP => dTDP-alpha-D-glucose + diphosphate in the system. glucose-1-phosphate thymidylyltransferase;dTDP-glucose pyrophosphorylase (EC 2.7.7.24), encoded by WP_008115954.1 or WP_008117886.1.
- dTDP-alpha-D-glucose => dTDP-4-dehydro-6-deoxy-alpha-D-glucopyranose + H2O in the system. dTDP-glucose 4,6-dehydratase;dTDP-D-glucose 4,6-dehydratase;dTDP-glucose-4,6-dehydratase (EC 4.2.1.46), encoded by WP_008115957.1.
Subsystem: dTDP-3-acetamido-3,6-dideoxy-alpha-D-glucose biosynthesis

- alpha-D-glucopyranose 1-phosphate + H+ + dTTP => dTDP-alpha-D-glucose + diphosphate in the system. glucose-1-phosphate thymidylyltransferase;dTDP-glucose pyrophosphorylase (EC 2.7.7.24), encoded by WP_008115954.1 or WP_008117886.1.
- dTDP-alpha-D-glucose => dTDP-4-dehydro-6-deoxy-alpha-D-glucopyranose + H2O in the system. dTDP-glucose 4,6-dehydratase;dTDP-D-glucose 4,6-dehydratase;dTDP-glucose-4,6-dehydratase (EC 4.2.1.46), encoded by WP_008115957.1.
Subsystem: dTDP-3-acetamido-alpha-D-fucose biosynthesis

- alpha-D-glucopyranose 1-phosphate + H+ + dTTP => dTDP-alpha-D-glucose + diphosphate in the system. glucose-1-phosphate thymidylyltransferase;dTDP-glucose pyrophosphorylase (EC 2.7.7.24), encoded by WP_008115954.1 or WP_008117886.1.
- dTDP-alpha-D-glucose => dTDP-4-dehydro-6-deoxy-alpha-D-glucopyranose + H2O in the system. dTDP-glucose 4,6-dehydratase;dTDP-D-glucose 4,6-dehydratase;dTDP-glucose-4,6-dehydratase (EC 4.2.1.46), encoded by WP_008115957.1.
Subsystem: dTDP-6-deoxy-alpha-D-allose biosynthesis

- alpha-D-glucopyranose 1-phosphate + H+ + dTTP => dTDP-alpha-D-glucose + diphosphate in the system. glucose-1-phosphate thymidylyltransferase;dTDP-glucose pyrophosphorylase (EC 2.7.7.24), encoded by WP_008115954.1 or WP_008117886.1.
- dTDP-alpha-D-glucose => dTDP-4-dehydro-6-deoxy-alpha-D-glucopyranose + H2O in the system. dTDP-glucose 4,6-dehydratase;dTDP-D-glucose 4,6-dehydratase;dTDP-glucose-4,6-dehydratase (EC 4.2.1.46), encoded by WP_008115957.1.
Subsystem: dTDP-D-beta-fucofuranose biosynthesis

- alpha-D-glucopyranose 1-phosphate + H+ + dTTP => dTDP-alpha-D-glucose + diphosphate in the system. glucose-1-phosphate thymidylyltransferase;dTDP-glucose pyrophosphorylase (EC 2.7.7.24), encoded by WP_008115954.1 or WP_008117886.1.
- dTDP-alpha-D-glucose => dTDP-4-dehydro-6-deoxy-alpha-D-glucopyranose + H2O in the system. dTDP-glucose 4,6-dehydratase;dTDP-D-glucose 4,6-dehydratase;dTDP-glucose-4,6-dehydratase (EC 4.2.1.46), encoded by WP_008115957.1.
Subsystem: dTDP-D-forosamine biosynthesis

- alpha-D-glucopyranose 1-phosphate + H+ + dTTP => dTDP-alpha-D-glucose + diphosphate in the system. glucose-1-phosphate thymidylyltransferase;dTDP-glucose pyrophosphorylase (EC 2.7.7.24), encoded by WP_008115954.1 or WP_008117886.1.
- dTDP-alpha-D-glucose => dTDP-4-dehydro-6-deoxy-alpha-D-glucopyranose + H2O in the system. dTDP-glucose 4,6-dehydratase;dTDP-D-glucose 4,6-dehydratase;dTDP-glucose-4,6-dehydratase (EC 4.2.1.46), encoded by WP_008115957.1.
Subsystem: dTDP-D-olivose, dTDP-D-oliose and dTDP-D-mycarose biosynthesis

- alpha-D-glucopyranose 1-phosphate + H+ + dTTP => dTDP-alpha-D-glucose + diphosphate in the system. glucose-1-phosphate thymidylyltransferase;dTDP-glucose pyrophosphorylase (EC 2.7.7.24), encoded by WP_008115954.1 or WP_008117886.1.
- dTDP-alpha-D-glucose => dTDP-4-dehydro-6-deoxy-alpha-D-glucopyranose + H2O in the system. dTDP-glucose 4,6-dehydratase;dTDP-D-glucose 4,6-dehydratase;dTDP-glucose-4,6-dehydratase (EC 4.2.1.46), encoded by WP_008115957.1.
Subsystem: dTDP-D-ravidosamine and dTDP-4-acetyl-D-ravidosamine biosynthesis

- alpha-D-glucopyranose 1-phosphate + H+ + dTTP => dTDP-alpha-D-glucose + diphosphate in the system. glucose-1-phosphate thymidylyltransferase;dTDP-glucose pyrophosphorylase (EC 2.7.7.24), encoded by WP_008115954.1 or WP_008117886.1.
- dTDP-alpha-D-glucose => dTDP-4-dehydro-6-deoxy-alpha-D-glucopyranose + H2O in the system. dTDP-glucose 4,6-dehydratase;dTDP-D-glucose 4,6-dehydratase;dTDP-glucose-4,6-dehydratase (EC 4.2.1.46), encoded by WP_008115957.1.
Subsystem: dTDP-L-megosamine biosynthesis

- alpha-D-glucopyranose 1-phosphate + H+ + dTTP => dTDP-alpha-D-glucose + diphosphate in the system. glucose-1-phosphate thymidylyltransferase;dTDP-glucose pyrophosphorylase (EC 2.7.7.24), encoded by WP_008115954.1 or WP_008117886.1.
- dTDP-alpha-D-glucose => dTDP-4-dehydro-6-deoxy-alpha-D-glucopyranose + H2O in the system. dTDP-glucose 4,6-dehydratase;dTDP-D-glucose 4,6-dehydratase;dTDP-glucose-4,6-dehydratase (EC 4.2.1.46), encoded by WP_008115957.1.
Subsystem: dTDP-L-mycarose biosynthesis

- alpha-D-glucopyranose 1-phosphate + H+ + dTTP => dTDP-alpha-D-glucose + diphosphate in the system. glucose-1-phosphate thymidylyltransferase;dTDP-glucose pyrophosphorylase (EC 2.7.7.24), encoded by WP_008115954.1 or WP_008117886.1.
- dTDP-alpha-D-glucose => dTDP-4-dehydro-6-deoxy-alpha-D-glucopyranose + H2O in the system. dTDP-glucose 4,6-dehydratase;dTDP-D-glucose 4,6-dehydratase;dTDP-glucose-4,6-dehydratase (EC 4.2.1.46), encoded by WP_008115957.1.
Subsystem: dTDP-L-olivose biosynthesis

- alpha-D-glucopyranose 1-phosphate + H+ + dTTP => dTDP-alpha-D-glucose + diphosphate in the system. glucose-1-phosphate thymidylyltransferase;dTDP-glucose pyrophosphorylase (EC 2.7.7.24), encoded by WP_008115954.1 or WP_008117886.1.
- dTDP-alpha-D-glucose => dTDP-4-dehydro-6-deoxy-alpha-D-glucopyranose + H2O in the system. dTDP-glucose 4,6-dehydratase;dTDP-D-glucose 4,6-dehydratase;dTDP-glucose-4,6-dehydratase (EC 4.2.1.46), encoded by WP_008115957.1.
Subsystem: dTDP-alpha-D-mycaminose biosynthesis

- alpha-D-glucopyranose 1-phosphate + H+ + dTTP => dTDP-alpha-D-glucose + diphosphate in the system. glucose-1-phosphate thymidylyltransferase;dTDP-glucose pyrophosphorylase (EC 2.7.7.24), encoded by WP_008115954.1 or WP_008117886.1.
- dTDP-alpha-D-glucose => dTDP-4-dehydro-6-deoxy-alpha-D-glucopyranose + H2O in the system. dTDP-glucose 4,6-dehydratase;dTDP-D-glucose 4,6-dehydratase;dTDP-glucose-4,6-dehydratase (EC 4.2.1.46), encoded by WP_008115957.1.
Subsystem: dTDP-beta-L-4-epi-vancosamine biosynthesis

- alpha-D-glucopyranose 1-phosphate + H+ + dTTP => dTDP-alpha-D-glucose + diphosphate in the system. glucose-1-phosphate thymidylyltransferase;dTDP-glucose pyrophosphorylase (EC 2.7.7.24), encoded by WP_008115954.1 or WP_008117886.1.
- dTDP-alpha-D-glucose => dTDP-4-dehydro-6-deoxy-alpha-D-glucopyranose + H2O in the system. dTDP-glucose 4,6-dehydratase;dTDP-D-glucose 4,6-dehydratase;dTDP-glucose-4,6-dehydratase (EC 4.2.1.46), encoded by WP_008115957.1.
Subsystem: dTDP-beta-L-digitoxose biosynthesis

- (1S,2R)-1-C-(indol-3-yl)glycerol 3-phosphate <=> D-glyceraldehyde 3-phosphate + indole in the system. Indole-3-glycerol phosphate lyase;;indoleglycerol phosphate aldolase;indole-3-glycerol phosphate lyase (EC 4.1.2.8), encoded by WP_008121195.1.
Subsystem: DIBOA-glucoside biosynthesis

- 2-oxoglutarate + UDP-4-amino-4-deoxy-beta-L-arabinopyranose <=> UDP-beta-L-threo-pentapyranos-4-ulose + L-glutamate in the system. UDP-beta-L-threo-pentapyranos-4-ulose aminotransferase;UDP-4-amino-4-deoxy-L-arabinose aminotransferase (EC 2.6.1.92, 2.6.1.87), encoded by WP_008116117.1 or WP_040894402.1.
Subsystem: polymyxin resistance

- (R)-2,3-dihydroxy-3-methylpentanoate => (S)-3-methyl-2-oxopentanoate + H2O in the system. 2,3-dihydroxy-3-methylvalerate hydro-lyase;(R)-2,3-dihydroxy-3-methylpentanoate dehydratase;dihydroxy-acid dehydratase (EC 4.2.1.9), encoded by WP_008117589.1 or WP_022360970.1.
- 2-oxobutanoate + H+ + pyruvate => (S)-2-aceto-2-hydroxybutanoate + CO2 in the system. (S)-2-aceto-2-hydroxybutanoate synthase;acetohydroxybutanoate synthase;pyruvate:2-oxobutanoate acetaldehydetransferase (decarboxylating) (EC 2.2.1.6), encoded by WP_008116208.1 or WP_022360840.1 or WP_040893227.1.
Subsystem: L-isoleucine biosynthesis IV

- UDP-2-acetamido-2,6-dideoxy-beta-L-arabino-hex-4-ulose => UDP-2-acetamido-2,6-dideoxy-beta-L-lyxo-4-hexulose in the system. UDP-2-acetamido-2,6-dideoxy-beta-L-arabino-hex-4-ulose 3-epimerase, encoded by WP_008116106.1. PMID 12464616.
Subsystem: UDP-N-acetyl-beta-L-quinovosamine biosynthesis

- 3-dehydroecdysone + NADPH + H+ => 3-epiecdysone + NADP+ in the system. 3-dehydroecdysone-3alpha-reductase, encoded by WP_008116638.1. PMID 10861234.
Subsystem: ecdysteroid metabolism (arthropods)

- ATP + 1,2-Diacyl-sn-glycerol => ADP + 1-acyl-2-hexadecenoyl-sn-glycero-3-phosphate + H+ in the system. diacylglycerol kinase (EC 2.7.1.107), encoded by WP_008118937.1.
Subsystem: phosphatidate metabolism, as a signaling molecule

- ATP + dGDP => ADP + dGTP in the system. dGDP kinase (EC 2.7.4.6), encoded by WP_008117467.1.
Subsystem: guanosine deoxyribonucleotides de novo biosynthesis I

- ATP + dGDP => ADP + dGTP in the system. dGDP kinase (EC 2.7.4.6), encoded by WP_008117467.1.
Subsystem: guanosine deoxyribonucleotides de novo biosynthesis II

- ATP + dGDP => ADP + dGTP in the system. dGDP kinase (EC 2.7.4.6), encoded by WP_008117467.1.
Subsystem: purine deoxyribonucleosides salvage

- 2'-deoxyinosine + phosphate <=> 2-deoxy-alpha-D-ribose 1-phosphate + hypoxanthine in the system. deoxyinosine phosphorylase (EC 2.4.2.1), encoded by WP_022361080.1.
- 2'-deoxyguanosine + phosphate <=> 2-deoxy-alpha-D-ribose 1-phosphate + guanine in the system. deoxyguanosine phosphorylase (EC 2.4.2.1), encoded by WP_022361080.1.
Subsystem: purine deoxyribonucleosides degradation II

- 2-dehydro-3-deoxy-D-gluconate + ATP => 2-dehydro-3-deoxy-D-gluconate 6-phosphate + ADP + H+ in the system. 2-keto-3-deoxygluconate kinase;2-dehydro-3-deoxygluconokinase;2-keto-3-deoxy-gluconate kinase;2-dehydro-3-deoxy-D-gluconate kinase;2-dehydro-3-deoxygluconate kinase (EC 2.7.1.178, 2.7.1.45), encoded by WP_008117049.1 or WP_008119494.1 or WP_008121163.1.
Subsystem: alginate degradation

- D-erythrose 4-phosphate + phosphoenolpyruvate + H2O <=> 3-deoxy-D-arabino-heptulosonate 7-phosphate + phosphate in the system. 3-deoxy-7-phosphoheptulonate synthase;DAHP synthase (EC 2.5.1.54), encoded by WP_008119646.1 or WP_008119828.1.
- 3-deoxy-D-arabino-heptulosonate 7-phosphate => 3-dehydroquinate + phosphate in the system. 3-dehydroquinate synthase (EC 4.2.3.4), encoded by WP_008119398.1.
Subsystem: 3-dehydroquinate biosynthesis I

- (L-threonylcarbamoyl)adenylate + 16S -rRNA adenine => AMP + N6-L-threonylcarbamoyladenine37-tRNAs in the system. N6-L-threonylcarbamoyladenine synthase (EC 2.3.1.234), encoded by WP_008121486.1.
Subsystem: N6-L-threonylcarbamoyladenosine37-modified tRNA biosynthesis

- cytidine + H+ + H2O => ammonium + uridine in the system. cytidine deaminase (EC 3.5.4.5), encoded by WP_008120611.1.
- phosphate + uridine <=> alpha-D-ribose-1-phosphate + uracil in the system. uridine phosphorylase (EC 2.4.2.2, 2.4.2.3), encoded by WP_008119824.1.
Subsystem: pyrimidine ribonucleosides degradation

- cytidine + H+ + H2O => ammonium + uridine in the system. cytidine deaminase (EC 3.5.4.5), encoded by WP_008120611.1.
Subsystem: pyrimidine ribonucleosides salvage I

- cytidine + H+ + H2O => ammonium + uridine in the system. cytidine deaminase (EC 3.5.4.5), encoded by WP_008120611.1.
Subsystem: pyrimidine ribonucleosides salvage II

- 2'-deoxycytidine + H+ + H2O => ammonium + 2'-deoxyuridine in the system. 2'-deoxycytidine deaminase (EC 3.5.4.5), encoded by WP_008120611.1.
- dUMP + (-)CH2H4folate => DIHYDROFOLATE-GLU-N + dTMP in the system. dTMP synthase;thymidylate synthase;5,10-methylenetetrahydrofolate:dUMP C-methyltransferase (EC 2.1.1.45), encoded by WP_008120126.1.
Subsystem: pyrimidine deoxyribonucleosides salvage

- ATP + L-glutamine + UTP + H2O => ADP + CTP + L-glutamate + 2 H+ + phosphate in the system. CTP synthetase;CTP synthase (EC 6.3.4.2), encoded by WP_008117172.1.
Subsystem: UTP and CTP dephosphorylation I

- ATP + L-glutamine + UTP + H2O => ADP + CTP + L-glutamate + 2 H+ + phosphate in the system. CTP synthetase;CTP synthase (EC 6.3.4.2), encoded by WP_008117172.1.
Subsystem: UTP and CTP dephosphorylation II

- acetyl-CoA + oxaloacetate + H2O => citrate + coenzyme A + H+ in the system. citrate synthase (EC 2.3.3.16, 2.3.3.1), encoded by WP_008120074.1 or WP_008120970.1.
- NADP+ + D-threo-isocitrate <=> 2-oxoglutarate + CO2 + NADPH in the system. isocitrate dehydrogenase;NADP-dependent isocitrate dehydrogenase;NADP+-dependent isocitrate dehydrogenase (EC 1.1.1.42), encoded by WP_008120134.1.
Subsystem: L-glutamine biosynthesis III

- acetyl-CoA + oxaloacetate + H2O => citrate + coenzyme A + H+ in the system. citrate synthase (EC 2.3.3.16, 2.3.3.1), encoded by WP_008120074.1 or WP_008120970.1.
Subsystem: glyoxylate cycle

- chorismate <=> prephenate in the system. chorismate mutase (EC 5.4.99.5), encoded by WP_008119243.1.
- prephenate + H+ <=> CO2 + 3-phenyl-2-oxopropanoate + H2O in the system. prephenate dehydratase (EC 4.2.1.51), encoded by WP_008119243.1.
Subsystem: L-phenylalanine biosynthesis I

- chorismate <=> prephenate in the system. chorismate mutase (EC 5.4.99.5), encoded by WP_008119243.1.
Subsystem: L-phenylalanine biosynthesis II

- chorismate <=> prephenate in the system. chorismate mutase (EC 5.4.99.5), encoded by WP_008119243.1.
Subsystem: L-tyrosine biosynthesis I

- chorismate <=> prephenate in the system. chorismate mutase (EC 5.4.99.5), encoded by WP_008119243.1.
- L-arogenate + NADP+ => CO2 + NADPH + L-tyrosine in the system. arogenate dehydrogenase (EC 1.3.1.78), encoded by WP_008120051.1.
Subsystem: L-tyrosine biosynthesis II

- chorismate <=> prephenate in the system. chorismate mutase (EC 5.4.99.5), encoded by WP_008119243.1.
Subsystem: L-tyrosine biosynthesis III

- chorismate <=> prephenate in the system. chorismate mutase (EC 5.4.99.5), encoded by WP_008119243.1.
Subsystem: bacilysin biosynthesis

- chorismate <=> prephenate in the system. chorismate mutase (EC 5.4.99.5), encoded by WP_008119243.1.
Subsystem: salinosporamide A biosynthesis

- 5-enolpyruvoyl-shikimate 3-phosphate => chorismate + phosphate in the system. chorismate synthase (EC 4.2.3.5), encoded by WP_008119784.1.
- 3-dehydroquinate <=> 3-dehydroshikimate + H2O in the system. 3-dehydroquinate dehydratase (EC 4.2.1.10), encoded by WP_008119588.1.
Subsystem: chorismate biosynthesis from 3-dehydroquinate

- glycocholate + H2O => cholate + glycine in the system. glycocholate hydrolase (EC 3.5.1.24), encoded by WP_008115835.1.
- cholate + NAD+ => 3alpha,12alpha-dihydroxy-7-oxo-5beta-cholan-24-oate + NADH + H+ in the system. cholate 7alpha-hydroxy dehydrogenase;7-alpha-hydroxysteroid dehydrogenase (EC 1.1.1.159), encoded by WP_008118692.1.
Subsystem: glycocholate metabolism (bacteria)

- ATP + carbamate <=> ADP + carbamoyl phosphate in the system. carbamate phosphorylase;carbamate kinase, encoded by WP_008118341.1.
- carbamoyl phosphate + L-ornithine <=> L-citrulline + H+ + phosphate in the system. L-ornithine carbamoyltransferase;ornithine carbamoyltransferase, catabolic (EC 2.1.3.3), encoded by WP_008117195.1.
Subsystem: L-citrulline degradation

- ATP + carbamate <=> ADP + carbamoyl phosphate in the system. carbamate phosphorylase;carbamate kinase, encoded by WP_008118341.1.
Subsystem: allantoin degradation IV (anaerobic)

- ATP + carbamate <=> ADP + carbamoyl phosphate in the system. carbamate phosphorylase;carbamate kinase, encoded by WP_008118341.1.
- carbamoyl phosphate + (2S,3S,7R)-2-amino-3-amino-7-hydroxy-8-(2-iminoimidazolidin-4-yl)octanoate => (2S,3S,7R)-2,3-diamino-8-(1-carbamoyl-2-iminoimidazolidin-4-yl)-7-hydroxyoctanoate + phosphate in the system. guadinomine carbamoyltransferase, encoded by WP_008116043.1.
Subsystem: guadinomine B biosynthesis

- ATP + CMP <=> ADP + CDP in the system. CMP kinase;cytidine monophosphate kinase (EC 2.7.4.14, 2.7.4.25), encoded by WP_008118315.1.
- ATP + CDP => ADP + CTP in the system. CDP kinase (EC 2.7.4.6), encoded by WP_008117467.1.
Subsystem: CMP phosphorylation

- CTP + 1-acyl-2-hexadecenoyl-sn-glycero-3-phosphate + H+ => CDP-DAG + diphosphate in the system. phosphatidate cytidylyltransferase;CTP:phosphatidate cytidyltransferase;CDP-diacylglycerol synthase (EC 2.7.7.41), encoded by WP_008118211.1.
Subsystem: CDP-diacylglycerol biosynthesis I

- CTP + 1-acyl-2-hexadecenoyl-sn-glycero-3-phosphate + H+ => CDP-DAG + diphosphate in the system. phosphatidate cytidylyltransferase;CTP:phosphatidate cytidyltransferase;CDP-diacylglycerol synthase (EC 2.7.7.41), encoded by WP_008118211.1.
Subsystem: CDP-diacylglycerol biosynthesis II

- CTP + 1-acyl-2-hexadecenoyl-sn-glycero-3-phosphate + H+ => CDP-DAG + diphosphate in the system. phosphatidate cytidylyltransferase;CTP:phosphatidate cytidyltransferase;CDP-diacylglycerol synthase (EC 2.7.7.41), encoded by WP_008118211.1.
- Acyl-[acyl-carrier protein] + phosphate <=> Acyl carrier protein + Acyl-Phosphates in the system. phosphate acyltransferase, encoded by WP_008119355.1.
Subsystem: CDP-diacylglycerol biosynthesis III

- UTP + H2O => diphosphate + H+ + UMP in the system. UTP diphosphatase;UTP pyrophosphatase (EC 3.6.1.9), encoded by WP_008120018.1. PMID 12218018.
Subsystem: tunicamycin biosynthesis

- 2 L-1-PHOSPHATIDYL-GLYCEROL => CARDIOLIPIN + glycerol in the system. cardiolipin synthase, encoded by WP_022361981.1.
- CDP-DAG + sn-glycerol 3-phosphate => CMP + 1-(3-sn-phosphatidyl)-sn-glycerol 3-phosphate + H+ in the system. CDP-diacylglycerol glycerol-3-phosphate 3-phosphatidyltransferase;phosphatidylglycerophosphate synthase;CDP-diacylglycerol--glycerol-3-phosphate 3-phosphatidyltransferase;phosphatidylglycerolphosphate synthase (EC 2.7.8.5), encoded by WP_008118228.1.
Subsystem: cardiolipin biosynthesis I

- ATP + L-aspartate => ADP + L-aspartyl-4-phosphate in the system. aspartate kinase;aspartokinase (EC 2.7.2.4), encoded by WP_040894470.1.
- L-aspartate 4-semialdehyde + NADP+ + phosphate <=> L-aspartyl-4-phosphate + NADPH + H+ in the system. aspartate semialdehyde dehydrogenase;aspartate-beta-semialdehyde dehydrogenase;aspartate-semialdehyde dehydrogenase (EC 1.2.1.11), encoded by WP_008117882.1.
Subsystem: 3-dehydroquinate biosynthesis II (archaea)

- ATP + L-aspartate => ADP + L-aspartyl-4-phosphate in the system. aspartate kinase;aspartokinase (EC 2.7.2.4), encoded by WP_040894470.1.
- L-aspartate 4-semialdehyde + NADP+ + phosphate <=> L-aspartyl-4-phosphate + NADPH + H+ in the system. aspartate semialdehyde dehydrogenase;aspartate-beta-semialdehyde dehydrogenase;aspartate-semialdehyde dehydrogenase (EC 1.2.1.11), encoded by WP_008117882.1.
Subsystem: L-homoserine biosynthesis

- ATP + L-aspartate => ADP + L-aspartyl-4-phosphate in the system. aspartate kinase;aspartokinase (EC 2.7.2.4), encoded by WP_040894470.1.
- L-aspartate 4-semialdehyde + NADP+ + phosphate <=> L-aspartyl-4-phosphate + NADPH + H+ in the system. aspartate semialdehyde dehydrogenase;aspartate-beta-semialdehyde dehydrogenase;aspartate-semialdehyde dehydrogenase (EC 1.2.1.11), encoded by WP_008117882.1.
Subsystem: ectoine biosynthesis

- ATP + L-aspartate => ADP + L-aspartyl-4-phosphate in the system. aspartate kinase;aspartokinase (EC 2.7.2.4), encoded by WP_040894470.1.
- L-aspartate 4-semialdehyde + NADP+ + phosphate <=> L-aspartyl-4-phosphate + NADPH + H+ in the system. aspartate semialdehyde dehydrogenase;aspartate-beta-semialdehyde dehydrogenase;aspartate-semialdehyde dehydrogenase (EC 1.2.1.11), encoded by WP_008117882.1.
Subsystem: grixazone biosynthesis

- ATP + L-aspartate => ADP + L-aspartyl-4-phosphate in the system. aspartate kinase;aspartokinase (EC 2.7.2.4), encoded by WP_040894470.1.
- L-aspartate 4-semialdehyde + NADP+ + phosphate <=> L-aspartyl-4-phosphate + NADPH + H+ in the system. aspartate semialdehyde dehydrogenase;aspartate-beta-semialdehyde dehydrogenase;aspartate-semialdehyde dehydrogenase (EC 1.2.1.11), encoded by WP_008117882.1.
Subsystem: norspermidine biosynthesis

- L-asparagine + H2O => ammonium + L-aspartate in the system. L-asparaginase (EC 3.5.1.38, 3.5.1.1), encoded by WP_008117275.1.
Subsystem: L-asparagine degradation I

- L-asparagine + H2O => ammonium + L-aspartate in the system. L-asparaginase (EC 3.5.1.38, 3.5.1.1), encoded by WP_008117275.1.
- 2-oxoglutarate + L-aspartate <=> L-glutamate + oxaloacetate in the system. aspartate aminotransferase;aspartate transaminase (EC 2.6.1.1), encoded by WP_040893254.1.
Subsystem: L-asparagine degradation III (mammalian)

- L-asparagine + H2O => ammonium + L-aspartate in the system. L-asparaginase (EC 3.5.1.38, 3.5.1.1), encoded by WP_008117275.1.
Subsystem: superpathway of L-aspartate and L-asparagine biosynthesis

- ATP + L-aspartate + L-citrulline => AMP + L-arginino-succinate + diphosphate + H+ in the system. arginosuccinate synthetase;argininosuccinate synthase (EC 6.3.4.5), encoded by WP_022360976.1.
- L-arginino-succinate <=> L-arginine + fumarate in the system. argininosuccinate lyase;argininosuccinase (EC 4.3.2.1), encoded by WP_022361852.1.
Subsystem: nitric oxide biosynthesis II (mammals)

- chorismate + L-glutamine <=> anthranilate + L-glutamate + H+ + pyruvate in the system. anthranilate synthase (EC 4.1.3.27), encoded by WP_008121188.1 or WP_040894403.1.
Subsystem: 4-hydroxy-2(1H)-quinolone biosynthesis

- chorismate + L-glutamine <=> anthranilate + L-glutamate + H+ + pyruvate in the system. anthranilate synthase (EC 4.1.3.27), encoded by WP_008121188.1 or WP_040894403.1.
Subsystem: acridone alkaloid biosynthesis

- aminoacetone + NADH + H+ => (R)-1-aminopropan-2-ol + NAD+ in the system. D-aminopropanol dehydrogenase (EC 1.1.1.75), encoded by WP_008119239.1.
Subsystem: aminopropanol phosphate biosynthesis II

- L-alanine <=> D-alanine in the system. alanine racemase (EC 5.1.1.1), encoded by WP_022360835.1.
Subsystem: L-alanine biosynthesis I

- L-alanine <=> D-alanine in the system. alanine racemase (EC 5.1.1.1), encoded by WP_022360835.1.
Subsystem: L-alanine degradation I

- 2-oxoglutarate + L-alanine <=> L-glutamate + pyruvate in the system. alanine aminotransferase;alanine:2-oxoglutarate aminotransferase;alanine transaminase;glutamatemdashpyruvate aminotransferase;L-alanine:2-oxoglutarate aminotransferase (EC 2.6.1.2), encoded by WP_008119586.1.
- 2-oxoglutarate + L-aspartate <=> L-glutamate + oxaloacetate in the system. aspartate aminotransferase;aspartate transaminase (EC 2.6.1.1), encoded by WP_040893254.1.
Subsystem: C4 photosynthetic carbon assimilation cycle, NAD-ME type

- 2-oxoglutarate + L-alanine <=> L-glutamate + pyruvate in the system. alanine aminotransferase;alanine:2-oxoglutarate aminotransferase;alanine transaminase;glutamatemdashpyruvate aminotransferase;L-alanine:2-oxoglutarate aminotransferase (EC 2.6.1.2), encoded by WP_008119586.1.
Subsystem: L-alanine biosynthesis II

- 2-oxoglutarate + L-alanine <=> L-glutamate + pyruvate in the system. alanine aminotransferase;alanine:2-oxoglutarate aminotransferase;alanine transaminase;glutamatemdashpyruvate aminotransferase;L-alanine:2-oxoglutarate aminotransferase (EC 2.6.1.2), encoded by WP_008119586.1.
Subsystem: L-alanine degradation II (to D-lactate)

- 2-oxoglutarate + L-alanine <=> L-glutamate + pyruvate in the system. alanine aminotransferase;alanine:2-oxoglutarate aminotransferase;alanine transaminase;glutamatemdashpyruvate aminotransferase;L-alanine:2-oxoglutarate aminotransferase (EC 2.6.1.2), encoded by WP_008119586.1.
Subsystem: L-alanine degradation III

- agmatine + H2O => ammonium + N-carbamoylputrescine in the system. agmatine deaminase;agmatine iminohydrolase;agmatine deiminase (EC 3.5.3.12), encoded by WP_008120952.1.
- N-carbamoylputrescine + 2 H+ + H2O => ammonium + CO2 + putrescine in the system. N-carbamoylputrescine amidohydrolase;N-carbamolyputrescine amidohydrolase (EC 3.5.1.53), encoded by WP_008120954.1.
Subsystem: L-arginine degradation IV (arginine decarboxylase/agmatine deiminase pathway)

- agmatine + H2O => ammonium + N-carbamoylputrescine in the system. agmatine deaminase;agmatine iminohydrolase;agmatine deiminase (EC 3.5.3.12), encoded by WP_008120952.1.
- N-carbamoylputrescine + 2 H+ + H2O => ammonium + CO2 + putrescine in the system. N-carbamoylputrescine amidohydrolase;N-carbamolyputrescine amidohydrolase (EC 3.5.1.53), encoded by WP_008120954.1.
Subsystem: putrescine biosynthesis II

- adenine + 5-phospho-alpha-D-ribose 1-diphosphate => AMP + diphosphate in the system. adenine phosphoribosyltransferase (EC 2.4.2.7), encoded by WP_022361374.1.
Subsystem: (aminomethyl)phosphonate degradation

- adenosine + phosphate <=> adenine + alpha-D-ribose-1-phosphate in the system. adenosine phosphorylase (EC 2.4.2.1), encoded by WP_022361080.1.
- adenine + 5-phospho-alpha-D-ribose 1-diphosphate => AMP + diphosphate in the system. adenine phosphoribosyltransferase (EC 2.4.2.7), encoded by WP_022361374.1.
Subsystem: adenine and adenosine salvage I

- adenine + 5-phospho-alpha-D-ribose 1-diphosphate => AMP + diphosphate in the system. adenine phosphoribosyltransferase (EC 2.4.2.7), encoded by WP_022361374.1.
Subsystem: adenine and adenosine salvage II

- adenine + 5-phospho-alpha-D-ribose 1-diphosphate => AMP + diphosphate in the system. adenine phosphoribosyltransferase (EC 2.4.2.7), encoded by WP_022361374.1.
Subsystem: glyphosate degradation III

- adenosine + phosphate <=> adenine + alpha-D-ribose-1-phosphate in the system. adenosine phosphorylase (EC 2.4.2.1), encoded by WP_022361080.1.
Subsystem: adenine and adenosine salvage V

- O-acetyl-L-serine + hydrogen sulfide <=> acetate + L-cysteine + H+ in the system. cysteine synthase;L-cysteine synthase;O-acetylserine sulfhydrylase (EC 2.5.1.47), encoded by WP_008119199.1.
Subsystem: L-cysteine biosynthesis I